One subsystem of model_glucose_galactose (bioasp/seed2lp), a genome-scale metabolic model of Escherichia coli str. K-12 substr. MG1655: 134 reactions and 53 genes.
The model file names no subsystems; reactions are grouped by the subsystem or pathway that their identifiers have in BiGG, VMH, KEGG or MetaCyc, so a group may be only a fragment of its pathway.

1. 3-oxoacyl-[acyl-carrier-protein] reductase (n-C4:0), EC 1.1.1.100
   Acetoacetyl-ACP + H+ + Nicotinamide adenine dinucleotide phosphate - reduced <=> (3R)-3-Hydroxyacyl-[acyl-carrier protein] + Nicotinamide adenine dinucleotide phosphate  (cytosol)
   Genes: fabG
   MetaNetX MNXR94950

2. 3-hydroxyacyl-[acyl-carrier-protein] dehydratase (n-C4:0), EC 4.2.1.58
   (3R)-3-Hydroxyacyl-[acyl-carrier protein] => But-2-enoyl-[acyl-carrier protein] + H2O  (cytosol)
   Genes: fabA or fabZ
   MetaNetX MNXR94885

3. Enoyl-[acyl-carrier-protein] reductase (NADH) (n-C4:0), EC 2.3.1.-
   But-2-enoyl-[acyl-carrier protein] + H+ + Nicotinamide adenine dinucleotide - reduced => Butyryl-ACP (n-C4:0ACP) + Nicotinamide adenine dinucleotide  (cytosol)
   Genes: fabI
   MetaNetX MNXR97863

4. 3-oxoacyl-[acyl-carrier-protein] synthase (n-C6:0), EC 2.3.1.86
   Butyryl-ACP (n-C4:0ACP) + H+ + Malonyl-[acyl-carrier protein] => 3-Oxohexanoyl-[acyl-carrier protein] + Acyl carrier protein + CO2  (cytosol)
   Genes: fabF or fabB
   MetaNetX MNXR94963

5. 3-oxoacyl-[acyl-carrier-protein] reductase (n-C6:0), EC 2.3.1.86, 2.3.1.-, 2.3.1.85, 1.1.1.100
   3-Oxohexanoyl-[acyl-carrier protein] + H+ + Nicotinamide adenine dinucleotide phosphate - reduced <=> (R)-3-Hydroxyhexanoyl-[acyl-carrier protein] + Nicotinamide adenine dinucleotide phosphate  (cytosol)
   Genes: fabG
   KEGG R04953; MetaNetX MNXR94952

6. 3-hydroxyacyl-[acyl-carrier-protein] dehydratase (n-C6:0), EC 2.3.1.85, 4.2.1.58, 2.3.1.86, 4.2.1.59, 2.3.1.-
   (R)-3-Hydroxyhexanoyl-[acyl-carrier protein] => H2O + Trans-Hex-2-enoyl-[acyl-carrier protein]  (cytosol)
   Genes: fabA or fabZ
   KEGG R04954; MetaNetX MNXR94887

7. Enoyl-[acyl-carrier-protein] reductase (NADH) (n-C6:0), EC 2.3.1.-
   H+ + Nicotinamide adenine dinucleotide - reduced + Trans-Hex-2-enoyl-[acyl-carrier protein] => Hexanoyl-ACP (n-C6:0ACP) + Nicotinamide adenine dinucleotide  (cytosol)
   Genes: fabI
   MetaNetX MNXR97865

8. 3-oxoacyl-[acyl-carrier-protein] synthase (n-C8:0), EC 2.3.1.86
   H+ + Hexanoyl-ACP (n-C6:0ACP) + Malonyl-[acyl-carrier protein] => 3-Oxooctanoyl-[acyl-carrier protein] + Acyl carrier protein + CO2  (cytosol)
   Genes: fabB or fabF
   MetaNetX MNXR94964

9. 3-oxoacyl-[acyl-carrier-protein] reductase (n-C8:0), EC 2.3.1.86, 2.3.1.-, 2.3.1.85, 1.1.1.100
   3-Oxooctanoyl-[acyl-carrier protein] + H+ + Nicotinamide adenine dinucleotide phosphate - reduced <=> (R)-3-Hydroxyoctanoyl-[acyl-carrier protein] + Nicotinamide adenine dinucleotide phosphate  (cytosol)
   Genes: fabG
   KEGG R04536; MetaNetX MNXR94953

10. 3-hydroxyacyl-[acyl-carrier-protein] dehydratase (n-C8:0), EC 2.3.1.85, 4.2.1.58, 2.3.1.86, 4.2.1.61, 4.2.1.59, 2.3.1.-
   (R)-3-Hydroxyoctanoyl-[acyl-carrier protein] => H2O + Trans-Oct-2-enoyl-[acyl-carrier protein]  (cytosol)
   Genes: fabA or fabZ
   KEGG R04537; MetaNetX MNXR94888

11. Enoyl-[acyl-carrier-protein] reductase (NADH) (n-C8:0), EC 2.3.1.-
   H+ + Nicotinamide adenine dinucleotide - reduced + Trans-Oct-2-enoyl-[acyl-carrier protein] => Nicotinamide adenine dinucleotide + Octanoyl-ACP (n-C8:0ACP)  (cytosol)
   Genes: fabI
   MetaNetX MNXR97867

12. 3-oxoacyl-[acyl-carrier-protein] synthase (n-C10:0), EC 2.3.1.86
   H+ + Malonyl-[acyl-carrier protein] + Octanoyl-ACP (n-C8:0ACP) => 3-Oxodecanoyl-[acyl-carrier protein] + Acyl carrier protein + CO2  (cytosol)
   Genes: fabB or fabF
   MetaNetX MNXR94954

13. 3-oxoacyl-[acyl-carrier-protein] reductase (n-C10:0), EC 2.3.1.86, 2.3.1.-, 2.3.1.85, 1.1.1.100
   3-Oxodecanoyl-[acyl-carrier protein] + H+ + Nicotinamide adenine dinucleotide phosphate - reduced <=> (R)-3-Hydroxydecanoyl-[acyl-carrier protein] + Nicotinamide adenine dinucleotide phosphate  (cytosol)
   Genes: fabG
   KEGG R04534; MetaNetX MNXR94941

14. 3-hydroxyacyl-[acyl-carrier-protein] dehydratase (n-C10:0), EC 2.3.1.85, 4.2.1.58, 4.2.1.60, 2.3.1.86, 4.2.1.61, 4.2.1.59, 2.3.1.-
   (R)-3-Hydroxydecanoyl-[acyl-carrier protein] => H2O + Trans-Dec-2-enoyl-[acyl-carrier protein]  (cytosol)
   Genes: fabA or fabZ
   KEGG R04535; MetaNetX MNXR94876

15. Enoyl-[acyl-carrier-protein] reductase (NADH) (n-C10:0), EC 2.3.1.-
   H+ + Nicotinamide adenine dinucleotide - reduced + Trans-Dec-2-enoyl-[acyl-carrier protein] => Decanoyl-ACP (n-C10:0ACP) + Nicotinamide adenine dinucleotide  (cytosol)
   Genes: fabI
   MetaNetX MNXR97845

16. 3-oxoacyl-[acyl-carrier-protein] synthase (n-C12:0), EC 2.3.1.86
   Decanoyl-ACP (n-C10:0ACP) + H+ + Malonyl-[acyl-carrier protein] => 3-Oxododecanoyl-[acyl-carrier protein] + Acyl carrier protein + CO2  (cytosol)
   Genes: fabF or fabB
   MetaNetX MNXR94955

17. 3-oxoacyl-[acyl-carrier-protein] reductase (n-C12:0), EC 2.3.1.86, 2.3.1.-, 2.3.1.85, 1.1.1.100
   3-Oxododecanoyl-[acyl-carrier protein] + H+ + Nicotinamide adenine dinucleotide phosphate - reduced <=> (R)-3-Hydroxydodecanoyl-[acyl-carrier protein] + Nicotinamide adenine dinucleotide phosphate  (cytosol)
   Genes: fabG
   KEGG R04964; MetaNetX MNXR94942

18. 3-hydroxyacyl-[acyl-carrier-protein] dehydratase (n-C12:0), EC 2.3.1.85, 4.2.1.58, 4.2.1.60, 2.3.1.86, 4.2.1.61, 4.2.1.59, 2.3.1.-
   (R)-3-Hydroxydodecanoyl-[acyl-carrier protein] => H2O + Trans-Dodec-2-enoyl-[acyl-carrier protein]  (cytosol)
   Genes: fabZ or fabA
   KEGG R04965; MetaNetX MNXR94877

19. Enoyl-[acyl-carrier-protein] reductase (NADH) (n-C12:0), EC 2.3.1.-
   H+ + Nicotinamide adenine dinucleotide - reduced + Trans-Dodec-2-enoyl-[acyl-carrier protein] => Dodecanoyl-ACP (n-C12:0ACP) + Nicotinamide adenine dinucleotide  (cytosol)
   Genes: fabI
   MetaNetX MNXR97847

20. 3-oxoacyl-[acyl-carrier-protein] synthase (n-C14:0), EC 2.3.1.86
   Dodecanoyl-ACP (n-C12:0ACP) + H+ + Malonyl-[acyl-carrier protein] => 3-Oxotetradecanoyl-[acyl-carrier protein] + Acyl carrier protein + CO2  (cytosol)
   Genes: fabB or fabF
   MetaNetX MNXR94957

21. 3-oxoacyl-[acyl-carrier-protein] reductase (n-C14:0), EC 2.3.1.86, 2.3.1.-, 2.3.1.85, 1.1.1.100
   3-Oxotetradecanoyl-[acyl-carrier protein] + H+ + Nicotinamide adenine dinucleotide phosphate - reduced <=> (R)-3-Hydroxytetradecanoyl-[acyl-carrier protein] + Nicotinamide adenine dinucleotide phosphate  (cytosol)
   Genes: fabG
   KEGG R04566; MetaNetX MNXR94944

22. 3-hydroxyacyl-[acyl-carrier-protein] dehydratase (n-C14:0), EC 2.3.1.85, 2.3.1.86, 4.2.1.61, 4.2.1.59, 2.3.1.-
   (R)-3-Hydroxytetradecanoyl-[acyl-carrier protein] => H2O + Trans-Tetradec-2-enoyl-[acyl-carrier protein]  (cytosol)
   Genes: fabA or fabZ
   KEGG R04568; MetaNetX MNXR94879

23. Enoyl-[acyl-carrier-protein] reductase (NADH) (n-C14:0), EC 2.3.1.-
   H+ + Nicotinamide adenine dinucleotide - reduced + Trans-Tetradec-2-enoyl-[acyl-carrier protein] => Myristoyl-ACP (n-C14:0ACP) + Nicotinamide adenine dinucleotide  (cytosol)
   Genes: fabI
   MetaNetX MNXR97851

24. 3-oxoacyl-[acyl-carrier-protein] synthase (n-C16:0), EC 2.3.1.86
   H+ + Malonyl-[acyl-carrier protein] + Myristoyl-ACP (n-C14:0ACP) => 3-Oxohexadecanoyl-[acyl-carrier protein] + Acyl carrier protein + CO2  (cytosol)
   Genes: fabB or fabF
   MetaNetX MNXR94959

25. 3-oxoacyl-[acyl-carrier-protein] reductase (n-C16:0), EC 2.3.1.86, 2.3.1.-, 2.3.1.85, 1.1.1.100
   3-Oxohexadecanoyl-[acyl-carrier protein] + H+ + Nicotinamide adenine dinucleotide phosphate - reduced <=> R-3-hydroxypalmitoyl-[acyl-carrier protein] + Nicotinamide adenine dinucleotide phosphate  (cytosol)
   Genes: fabG
   KEGG R04543; MetaNetX MNXR94946

26. 3-hydroxyacyl-[acyl-carrier-protein] dehydratase (n-C16:0), EC 2.3.1.85, 2.3.1.86, 4.2.1.61, 4.2.1.59, 2.3.1.-
   R-3-hydroxypalmitoyl-[acyl-carrier protein] => H2O + Trans-Hexadec-2-enoyl-[acyl-carrier protein]  (cytosol)
   Genes: fabA or fabZ
   KEGG R04544; MetaNetX MNXR94881

27. Enoyl-[acyl-carrier-protein] reductase (NADH) (n-C16:0), EC 1.3.1.9
   H+ + Nicotinamide adenine dinucleotide - reduced + Trans-Hexadec-2-enoyl-[acyl-carrier protein] => Nicotinamide adenine dinucleotide + Palmitoyl-ACP (n-C16:0ACP)  (cytosol)
   Genes: fabI
   MetaNetX MNXR97855

28. 3-oxoacyl-[acyl-carrier-protein] synthase (n-C18:0), EC 2.3.1.41
   H+ + Malonyl-[acyl-carrier protein] + Palmitoyl-ACP (n-C16:0ACP) => 3-Oxooctadecanoyl-[acyl-carrier protein] + Acyl carrier protein + CO2  (cytosol)
   Genes: fabF or fabB
   MetaNetX MNXR94961

29. 3-oxoacyl-[acyl-carrier-protein] reductase (n-C18:0), EC 1.1.1.100
   3-Oxooctadecanoyl-[acyl-carrier protein] + H+ + Nicotinamide adenine dinucleotide phosphate - reduced <=> (R)-3-Hydroxyoctadecanoyl-[acyl-carrier protein] + Nicotinamide adenine dinucleotide phosphate  (cytosol)
   Genes: fabG
   MetaNetX MNXR94948

30. 3-hydroxyacyl-[acyl-carrier-protein] dehydratase (n-C18:0), EC 4.2.1.61, 4.2.1.-, 2.3.1.-
   (R)-3-Hydroxyoctadecanoyl-[acyl-carrier protein] => H2O + Trans-octadec-2-enoyl-[acyl-carrier protein]  (cytosol)
   Genes: fabA or fabZ
   KEGG R07764; MetaNetX MNXR94883

31. Enoyl-[acyl-carrier-protein] reductase (NADH) (n-C18:0), EC 1.3.1.9
   H+ + Nicotinamide adenine dinucleotide - reduced + Trans-octadec-2-enoyl-[acyl-carrier protein] => Nicotinamide adenine dinucleotide + Octadecanoyl-ACP (n-C18:0ACP)  (cytosol)
   Genes: fabI
   MetaNetX MNXR97859

32. Enoyl-[acyl-carrier-protein] reductase (NADPH) (n-C18:0), EC 1.3.1.10
   H+ + Nicotinamide adenine dinucleotide phosphate - reduced + Trans-octadec-2-enoyl-[acyl-carrier protein] => Nicotinamide adenine dinucleotide phosphate + Octadecanoyl-ACP (n-C18:0ACP)  (cytosol)
   Genes: fabI
   MetaNetX MNXR97860

33. Acyl-[acyl-carrier-protein] synthetase (n-C14:0), EC 6.2.1.20
   Acyl carrier protein + ATP + Tetradecanoate (n-C14:0) => AMP + Myristoyl-ACP (n-C14:0ACP) + Diphosphate  (cytosol)
   Genes: aas and acpP
   MetaNetX MNXR95138

34. Fatty-acyl-ACP hydrolase, EC 3.1.2.14
   H2O + Myristoyl-ACP (n-C14:0ACP) => Acyl carrier protein + H+ + Tetradecanoate (n-C14:0)  (cytosol)
   Genes: acpH
   MetaNetX MNXR99089

35. Acyl-[acyl-carrier-protein] synthetase  (n-C14:1), EC 6.2.1.20
   Acyl carrier protein + ATP + Tetradecenoate (n-C14:1) => AMP + Diphosphate + Cis-tetradec-7-enoyl-[acyl-carrier protein] (n-C14:1)  (cytosol)
   Genes: aas and acpP
   MetaNetX MNXR95141

36. 3-oxoacyl-[acyl-carrier-protein] synthase (n-C16:1), EC 2.3.1.41
   H+ + Malonyl-[acyl-carrier protein] + Cis-tetradec-7-enoyl-[acyl-carrier protein] (n-C14:1) => 3-oxo-cis-palm-9-eoyl-[acyl-carrier protein] + Acyl carrier protein + CO2  (cytosol)
   Genes: fabB
   MetaNetX MNXR94960

37. 3-oxoacyl-[acyl-carrier-protein] reductase (n-C16:1), EC 1.1.1.100
   3-oxo-cis-palm-9-eoyl-[acyl-carrier protein] + H+ + Nicotinamide adenine dinucleotide phosphate - reduced => (R)-3-hydroxy-cis-palm-9-eoyl-[acyl-carrier protein] + Nicotinamide adenine dinucleotide phosphate  (cytosol)
   Genes: fabG
   MetaNetX MNXR94947

38. 3-hydroxyacyl-[acyl-carrier-protein] dehydratase (n-C16:1), EC 4.2.1.61
   (R)-3-hydroxy-cis-palm-9-eoyl-[acyl-carrier protein] => H2O + Trans-3-cis-9-palmitoleoyl-[acyl-carrier protein]  (cytosol)
   Genes: fabZ or fabA
   MetaNetX MNXR94882

39. Enoyl-[acyl-carrier-protein] reductase (NADH) (n-C16:1), EC 1.3.1.9
   H+ + Nicotinamide adenine dinucleotide - reduced + Trans-3-cis-9-palmitoleoyl-[acyl-carrier protein] => Cis-hexadec-9-enoyl-[acyl-carrier protein] (n-C16:1) + Nicotinamide adenine dinucleotide  (cytosol)
   Genes: fabI
   MetaNetX MNXR97857

40. 3-oxoacyl-[acyl-carrier-protein] synthase (n-C18:1), EC 2.3.1.179
   H+ + Cis-hexadec-9-enoyl-[acyl-carrier protein] (n-C16:1) + Malonyl-[acyl-carrier protein] => 3-oxo-cis-vacc-11-enoyl-[acyl-carrier protein] + Acyl carrier protein + CO2  (cytosol)
   Genes: fabF
   MetaNetX MNXR94962

41. 3-oxoacyl-[acyl-carrier-protein] reductase (n-C18:1), EC 1.1.1.100
   3-oxo-cis-vacc-11-enoyl-[acyl-carrier protein] + H+ + Nicotinamide adenine dinucleotide phosphate - reduced => (R)-3-hydroxy-cis-vacc-11-enoyl-[acyl-carrier protein] + Nicotinamide adenine dinucleotide phosphate  (cytosol)
   Genes: fabG
   MetaNetX MNXR94949

42. 3-hydroxyacyl-[acyl-carrier-protein] dehydratase (n-C18:1), EC 4.2.1.61
   (R)-3-hydroxy-cis-vacc-11-enoyl-[acyl-carrier protein] => H2O + Trans-3-cis-11-vacceoyl-[acyl-carrier protein]  (cytosol)
   Genes: fabA or fabZ
   MetaNetX MNXR94884

43. Enoyl-[acyl-carrier-protein] reductase (NADH) (n-C18:1), EC 1.3.1.9
   H+ + Nicotinamide adenine dinucleotide - reduced + Trans-3-cis-11-vacceoyl-[acyl-carrier protein] => Nicotinamide adenine dinucleotide + Cis-octadec-11-enoyl-[acyl-carrier protein] (n-C18:1)  (cytosol)
   Genes: fabI
   MetaNetX MNXR97861

44. Enoyl-[acyl-carrier-protein] reductase (NADPH) (n-C18:1), EC 1.3.1.10
   H+ + Nicotinamide adenine dinucleotide phosphate - reduced + Trans-3-cis-11-vacceoyl-[acyl-carrier protein] => Nicotinamide adenine dinucleotide phosphate + Cis-octadec-11-enoyl-[acyl-carrier protein] (n-C18:1)  (cytosol)
   Genes: fabI
   MetaNetX MNXR97862

45. Acyl-[acyl-carrier-protein] synthetase  (n-C16:0), EC 6.2.1.20
   Acyl carrier protein + ATP + Hexadecanoate (n-C16:0) => AMP + Palmitoyl-ACP (n-C16:0ACP) + Diphosphate  (cytosol)
   Genes: aas and acpP
   MetaNetX MNXR95142

46. Fatty-acyl-ACP hydrolase, EC 3.1.2.14
   H2O + Palmitoyl-ACP (n-C16:0ACP) => Acyl carrier protein + H+ + Hexadecanoate (n-C16:0)  (cytosol)
   Genes: acpH
   MetaNetX MNXR99097

47. Acyl-[acyl-carrier-protein] synthetase  (n-C16:1)
   Acyl carrier protein + ATP + Hexadecenoate (n-C16:1) => AMP + Cis-hexadec-9-enoyl-[acyl-carrier protein] (n-C16:1) + Diphosphate  (cytosol)
   Genes: aas and acpP
   MetaNetX MNXR95143

48. Fatty-acyl-ACP hydrolase, EC 3.1.2.14
   H2O + Cis-hexadec-9-enoyl-[acyl-carrier protein] (n-C16:1) => Acyl carrier protein + H+ + Hexadecenoate (n-C16:1)  (cytosol)
   Genes: acpH
   MetaNetX MNXR99103

49. Acyl-[acyl-carrier-protein] synthetase  (n-C18:1)
   Acyl carrier protein + ATP + Octadecenoate (n-C18:1) => AMP + Cis-octadec-11-enoyl-[acyl-carrier protein] (n-C18:1) + Diphosphate  (cytosol)
   Genes: aas and acpP
   MetaNetX MNXR95144

50. Acyl-[acyl-carrier-protein] synthetase  (n-C18:0), EC 6.2.1.20
   Acyl carrier protein + ATP + Octadecanoate (n-C18:0) => AMP + Octadecanoyl-ACP (n-C18:0ACP) + Diphosphate  (cytosol)
   Genes: aas and acpP
   MetaNetX MNXR95145

51. Acyl-[acyl-carrier-protein] synthetase  (n-C12:0), EC 6.2.1.
   Acyl carrier protein + ATP + Dodecanoate (n-C12:0) => AMP + Dodecanoyl-ACP (n-C12:0ACP) + Diphosphate  (cytosol)
   Genes: aas and acpP
   MetaNetX MNXR95146

52. Fatty-acyl-ACP hydrolase, EC 3.1.2.21
   Dodecanoyl-ACP (n-C12:0ACP) + H2O => Acyl carrier protein + Dodecanoate (n-C12:0) + H+  (cytosol)
   Genes: acpH
   MetaNetX MNXR99087

53. Acyl-[acyl-carrier-protein] synthetase  (n-C10:0), EC 6.2.1.20
   Acyl carrier protein + ATP + Decanoate (n-C10:0) => AMP + Decanoyl-ACP (n-C10:0ACP) + Diphosphate  (cytosol)
   Genes: aas and acpP
   MetaNetX MNXR95147

54. Fatty-acyl-ACP hydrolase, EC 3.1.2.21
   Decanoyl-ACP (n-C10:0ACP) + H2O => Acyl carrier protein + Decanoate (n-C10:0) + H+  (cytosol)
   Genes: acpH
   MetaNetX MNXR99086

55. Acyl-[acyl-carrier-protein] synthetase  (n-C8:0), EC 6.2.1.
   Acyl carrier protein + ATP + Octanoate (n-C8:0) => AMP + Octanoyl-ACP (n-C8:0ACP) + Diphosphate  (cytosol)
   Genes: aas and acpP
   MetaNetX MNXR95148

56. Fatty-acyl-ACP hydrolase, EC 3.1.2.21
   H2O + Octanoyl-ACP (n-C8:0ACP) => Acyl carrier protein + H+ + Octanoate (n-C8:0)  (cytosol)
   Genes: acpH
   MetaNetX MNXR99125

57. Enoyl-[acyl-carrier-protein] reductase (NADPH) (n-C16:1), EC 1.3.1.10
   H+ + Nicotinamide adenine dinucleotide phosphate - reduced + Trans-3-cis-9-palmitoleoyl-[acyl-carrier protein] => Cis-hexadec-9-enoyl-[acyl-carrier protein] (n-C16:1) + Nicotinamide adenine dinucleotide phosphate  (cytosol)
   Genes: fabI
   MetaNetX MNXR97858

58. Fatty-acyl-ACP hydrolase, EC 3.1.2.14
   H2O + Cis-tetradec-7-enoyl-[acyl-carrier protein] (n-C14:1) => Acyl carrier protein + H+ + Tetradecenoate (n-C14:1)  (cytosol)
   Genes: acpH
   MetaNetX MNXR99093

59. Enoyl-[acyl-carrier-protein] reductase (NADPH) (n-C16:0), EC 1.3.1.10
   H+ + Nicotinamide adenine dinucleotide phosphate - reduced + Trans-Hexadec-2-enoyl-[acyl-carrier protein] => Nicotinamide adenine dinucleotide phosphate + Palmitoyl-ACP (n-C16:0ACP)  (cytosol)
   Genes: fabI
   MetaNetX MNXR97856

60. Enoyl-[acyl-carrier-protein] reductase (NADPH) (n-C14:0), EC 2.3.1.86
   H+ + Nicotinamide adenine dinucleotide phosphate - reduced + Trans-Tetradec-2-enoyl-[acyl-carrier protein] => Myristoyl-ACP (n-C14:0ACP) + Nicotinamide adenine dinucleotide phosphate  (cytosol)
   Genes: fabI
   MetaNetX MNXR97852

61. Enoyl-[acyl-carrier-protein] reductase (NADPH) (n-C12:0), EC 2.3.1.86
   H+ + Nicotinamide adenine dinucleotide phosphate - reduced + Trans-Dodec-2-enoyl-[acyl-carrier protein] => Dodecanoyl-ACP (n-C12:0ACP) + Nicotinamide adenine dinucleotide phosphate  (cytosol)
   Genes: fabI
   MetaNetX MNXR97848

62. Enoyl-[acyl-carrier-protein] reductase (NADPH) (n-C10:0), EC 2.3.1.86
   H+ + Nicotinamide adenine dinucleotide phosphate - reduced + Trans-Dec-2-enoyl-[acyl-carrier protein] => Decanoyl-ACP (n-C10:0ACP) + Nicotinamide adenine dinucleotide phosphate  (cytosol)
   Genes: fabI
   MetaNetX MNXR97846

63. Trans-2-decenoyl-ACP isomerase
   Trans-Dec-2-enoyl-[acyl-carrier protein] <=> Cis-dec-3-enoyl-[acyl-carrier protein] (n-C10:1)  (cytosol)
   Genes: fabA
   MetaNetX MNXR104659

64. 3-oxoacyl-[acyl-carrier-protein] synthase (n-C12:1), EC 2.3.1.41
   Cis-dec-3-enoyl-[acyl-carrier protein] (n-C10:1) + H+ + Malonyl-[acyl-carrier protein] => 3-oxo-cis-dodec-5-enoyl-[acyl-carrier protein] + Acyl carrier protein + CO2  (cytosol)
   Genes: fabB
   MetaNetX MNXR94956

65. 3-oxoacyl-[acyl-carrier-protein] reductase (n-C12:1), EC 1.1.1.100
   3-oxo-cis-dodec-5-enoyl-[acyl-carrier protein] + H+ + Nicotinamide adenine dinucleotide phosphate - reduced => (R)-3-hydroxy-cis-dodec-5-enoyl-[acyl-carrier protein] + Nicotinamide adenine dinucleotide phosphate  (cytosol)
   Genes: fabG
   MetaNetX MNXR94943

66. 3-hydroxyacyl-[acyl-carrier-protein] dehydratase (n-C12:1), EC 4.2.1.61
   (R)-3-hydroxy-cis-dodec-5-enoyl-[acyl-carrier protein] => H2O + Trans-3-cis-5-dodecenoyl-[acyl-carrier protein]  (cytosol)
   Genes: fabZ or fabA
   MetaNetX MNXR94878

67. Enoyl-[acyl-carrier-protein] reductase (NADH) (n-C12:1), EC 1.3.1.9
   H+ + Nicotinamide adenine dinucleotide - reduced + Trans-3-cis-5-dodecenoyl-[acyl-carrier protein] => Cis-dodec-5-enoyl-[acyl-carrier protein] (n-C12:1) + Nicotinamide adenine dinucleotide  (cytosol)
   Genes: fabI
   MetaNetX MNXR97849

68. 3-oxoacyl-[acyl-carrier-protein] synthase (n-C14:1), EC 2.3.1.41
   Cis-dodec-5-enoyl-[acyl-carrier protein] (n-C12:1) + H+ + Malonyl-[acyl-carrier protein] => 3-oxo-cis-myristol-7-eoyl-[acyl-carrier protein] + Acyl carrier protein + CO2  (cytosol)
   Genes: fabB
   MetaNetX MNXR94958

69. 3-oxoacyl-[acyl-carrier-protein] reductase (n-C14:1), EC 1.1.1.100
   3-oxo-cis-myristol-7-eoyl-[acyl-carrier protein] + H+ + Nicotinamide adenine dinucleotide phosphate - reduced => (R)-3-hydroxy-cis-myristol-7-eoyl-[acyl-carrier protein] + Nicotinamide adenine dinucleotide phosphate  (cytosol)
   Genes: fabG
   MetaNetX MNXR94945

70. 3-hydroxyacyl-[acyl-carrier-protein] dehydratase (n-C14:1), EC 4.2.1.61
   (R)-3-hydroxy-cis-myristol-7-eoyl-[acyl-carrier protein] => H2O + Trans-3-cis-7-myristoleoyl-[acyl-carrier protein]  (cytosol)
   Genes: fabA or fabZ
   MetaNetX MNXR94880

71. Enoyl-[acyl-carrier-protein] reductase (NADH) (n-C14:1), EC 1.3.1.9
   H+ + Nicotinamide adenine dinucleotide - reduced + Trans-3-cis-7-myristoleoyl-[acyl-carrier protein] => Nicotinamide adenine dinucleotide + Cis-tetradec-7-enoyl-[acyl-carrier protein] (n-C14:1)  (cytosol)
   Genes: fabI
   MetaNetX MNXR97853

72. Enoyl-[acyl-carrier-protein] reductase (NADPH) (n-C14:1), EC 1.3.1.10
   H+ + Nicotinamide adenine dinucleotide phosphate - reduced + Trans-3-cis-7-myristoleoyl-[acyl-carrier protein] => Nicotinamide adenine dinucleotide phosphate + Cis-tetradec-7-enoyl-[acyl-carrier protein] (n-C14:1)  (cytosol)
   Genes: fabI
   MetaNetX MNXR97854

73. Enoyl-[acyl-carrier-protein] reductase (NADPH) (n-C12:1), EC 1.3.1.10
   H+ + Nicotinamide adenine dinucleotide phosphate - reduced + Trans-3-cis-5-dodecenoyl-[acyl-carrier protein] => Cis-dodec-5-enoyl-[acyl-carrier protein] (n-C12:1) + Nicotinamide adenine dinucleotide phosphate  (cytosol)
   Genes: fabI
   MetaNetX MNXR97850

74. Enoyl-[acyl-carrier-protein] reductase (NADPH) (n-C8:0), EC 2.3.1.86
   H+ + Nicotinamide adenine dinucleotide phosphate - reduced + Trans-Oct-2-enoyl-[acyl-carrier protein] => Nicotinamide adenine dinucleotide phosphate + Octanoyl-ACP (n-C8:0ACP)  (cytosol)
   Genes: fabI
   MetaNetX MNXR97868

75. Enoyl-[acyl-carrier-protein] reductase (NADPH) (n-C6:0), EC 2.3.1.86
   H+ + Nicotinamide adenine dinucleotide phosphate - reduced + Trans-Hex-2-enoyl-[acyl-carrier protein] => Hexanoyl-ACP (n-C6:0ACP) + Nicotinamide adenine dinucleotide phosphate  (cytosol)
   Genes: fabI
   MetaNetX MNXR97866

76. Enoyl-[acyl-carrier-protein] reductase (NADPH) (n-C4:0), EC 2.3.1.86
   But-2-enoyl-[acyl-carrier protein] + H+ + Nicotinamide adenine dinucleotide phosphate - reduced => Butyryl-ACP (n-C4:0ACP) + Nicotinamide adenine dinucleotide phosphate  (cytosol)
   Genes: fabI
   MetaNetX MNXR97864

77. D-alanine-D-alanine ligase (reversible), EC 6.3.2.4
   2 D-Alanine + ATP <=> ADP + D-Alanyl-D-alanine + H+ + Phosphate  (cytosol)
   Genes: ddlA or ddlB
   Rhea 11226, 11224; KEGG R01150; MetaNetX MNXR95678

78. UDP-N-acetylmuramoyl-L-alanyl-D-glutamyl-meso-2,6-diaminopimeloyl-D-alanyl-D-alanine synthetase, EC 6.3.2.10
   D-Alanyl-D-alanine + ATP + UDP-N-acetylmuramoyl-L-alanyl-D-gamma-glutamyl-meso-2,6-diaminopimelate => ADP + H+ + Phosphate + UDP-N-acetylmuramoyl-L-alanyl-D-glutamyl-meso-2,6-diaminopimeloyl-D-alanyl-D-alanine  (cytosol)
   Genes: murF
   MetaNetX MNXR105094

79. Phospho-N-acetylmuramoyl-pentapeptide-transferase (meso-2,6-diaminopimelate), EC 2.7.8.13
   Undecaprenyl phosphate + UDP-N-acetylmuramoyl-L-alanyl-D-glutamyl-meso-2,6-diaminopimeloyl-D-alanyl-D-alanine => Undecaprenyl-diphospho-N-acetylmuramoyl-L-alanyl-D-glutamyl-meso-2,6-diaminopimeloyl-D-alanyl-D-alanine + UMP  (cytosol)
   Genes: mraY
   MetaNetX MNXR102373

80. UDP-N-acetylglucosamine-N-acetylmuramyl-(pentapeptide)pyrophosphoryl-undecaprenol N-acetylglucosamine transferase, EC 2.4.1.227
   UDP-N-acetyl-D-glucosamine + Undecaprenyl-diphospho-N-acetylmuramoyl-L-alanyl-D-glutamyl-meso-2,6-diaminopimeloyl-D-alanyl-D-alanine => H+ + Undecaprenyl-diphospho-N-acetylmuramoyl-(N-acetylglucosamine)-L-ala-D-glu-meso-2,6-diaminopimeloyl-D-ala-D-ala + UDP  (cytosol)
   Genes: murG
   Rhea 31228, 31227; KEGG R05032, R06174; MetaNetX MNXR139325

81. Ethanolamine ammonia-lyase, EC 4.3.1.7
   Ethanolamine => Acetaldehyde + Ammonium  (cytosol)
   Genes: eutC and eutB
   Rhea 15313, 15314; KEGG R00749; MetaNetX MNXR97968

82. Glucosamine-1-phosphate N-acetyltransferase, EC 2.3.1.4, 2.3.1.157
   Acetyl-CoA + D-Glucosamine 1-phosphate => N-Acetyl-D-glucosamine 1-phosphate + Coenzyme A + H+  (cytosol)
   Genes: glmU
   MetaNetX MNXR99841

83. UDP-N-acetylglucosamine diphosphorylase, EC 2.7.7.23
   N-Acetyl-D-glucosamine 1-phosphate + H+ + UTP => Diphosphate + UDP-N-acetyl-D-glucosamine  (cytosol)
   Genes: glmU
   MetaNetX MNXR105033

84. UDP-N-acetylglucosamine:undecaprenylphosphate N-acetylglucosamine -1-phosphate transferase
   UDP-N-acetyl-D-glucosamine + Undecaprenyl phosphate => UMP + Undecaprenyl diphospho N-acetyl-glucosamine  (cytosol)
   Genes: wecA
   MetaNetX MNXR95251

85. UDP-N-acetyl-D-mannosaminuronic acid transferase, EC 2.4.1.180
   UDP-N-acetyl-D-mannosaminouronate + Undecaprenyl diphospho N-acetyl-glucosamine => H+ + UDP + Undecaprenyl-diphospho-N-acetylglucosamine-N-acetylmannosaminuronate  (cytosol)
   Genes: rffM
   Rhea 28367, 28369; KEGG R04477; MetaNetX MNXR95274

86. DTDP-N-4-acetamido-4,6-dideoxy-D-galactose transferase, EC 2.4.1.325
   DTDP-4-acetamido-4,6-dideoxy-D-galactose + Undecaprenyl-diphospho-N-acetylglucosamine-N-acetylmannosaminuronate => DTDP + H+ + Undecaprenyl-diphospho N-acetylglucosamine-N-acetylmannosaminuronate-N-acetamido-4,6-dideoxy-D-galactose  (cytosol)
   Genes: wecF
   MetaNetX MNXR95151

87. UDP-N-acetylglucosamine 2-epimerase, EC 5.1.3.14
   UDP-N-acetyl-D-glucosamine <=> UDP-N-acetyl-D-mannosamine  (cytosol)
   Genes: wecB
   Rhea 17214, 17215; KEGG R00420; MetaNetX MNXR141025

88. UDP-N-acetyl-D-mannosamine oxidoreductase, EC 1.1.1.336
   H2O + 2 Nicotinamide adenine dinucleotide + UDP-N-acetyl-D-mannosamine => 3 H+ + 2 Nicotinamide adenine dinucleotide - reduced + UDP-N-acetyl-D-mannosaminouronate  (cytosol)
   Genes: wecC
   Rhea 25782, 25780; KEGG R03317; MetaNetX MNXR141283

89. UDP-N-acetylglucosamine 1-carboxyvinyltransferase, EC 2.5.1.7
   Phosphoenolpyruvate + UDP-N-acetyl-D-glucosamine => Phosphate + UDP-N-acetyl-3-O-(1-carboxyvinyl)-D-glucosamine  (cytosol)
   Genes: murA
   Rhea 18681, 18682; KEGG R00660; MetaNetX MNXR105032

90. UDP-N-acetylenolpyruvoylglucosamine reductase, EC 1.3.1.98
   H+ + Nicotinamide adenine dinucleotide phosphate - reduced + UDP-N-acetyl-3-O-(1-carboxyvinyl)-D-glucosamine => Nicotinamide adenine dinucleotide phosphate + UDP-N-acetylmuramate  (cytosol)
   Genes: murB
   Rhea 12251, 12250; KEGG R03192; MetaNetX MNXR141027

91. UDP-N-acetylmuramoyl-L-alanine synthetase, EC 6.3.2.8
   L-Alanine + ATP + UDP-N-acetylmuramate => ADP + H+ + Phosphate + UDP-N-acetylmuramoyl-L-alanine  (cytosol)
   Genes: murC
   Rhea 23372, 23374; KEGG R03193; MetaNetX MNXR141024

92. UDP-N-acetylmuramoyl-L-alanyl-D-glutamate synthetase, EC 6.3.2.9
   ATP + D-Glutamate + UDP-N-acetylmuramoyl-L-alanine => ADP + H+ + Phosphate + UDP-N-acetylmuramoyl-L-alanyl-D-glutamate  (cytosol)
   Genes: murD
   Rhea 16430, 16429; KEGG R02783; MetaNetX MNXR105038

93. UDP-N-acetylmuramoyl-L-alanyl-D-glutamyl-meso-2,6-diaminopimelate synthetase, EC 6.3.2.13
   Meso-2,6-Diaminoheptanedioate + ATP + UDP-N-acetylmuramoyl-L-alanyl-D-glutamate => ADP + H+ + Phosphate + UDP-N-acetylmuramoyl-L-alanyl-D-gamma-glutamyl-meso-2,6-diaminopimelate  (cytosol)
   Genes: murE
   MetaNetX MNXR105013

94. Fatty-acid-CoA ligase (decanoate transport via vectoral Co-A coupling)
   ATP [cytosol] + Coenzyme A [cytosol] + Decanoate (n-C10:0) [periplasm] + H+ [periplasm] => AMP [cytosol] + Decanoyl-CoA (n-C10:0CoA) [cytosol] + H+ [cytosol] + Diphosphate [cytosol]
   Genes: fadD or fadK
   MetaNetX MNXR99142

95. Fatty-acid-CoA thioesterase (decanoate), EC 3.1.2.2
   Decanoyl-CoA (n-C10:0CoA) + H2O => Coenzyme A + Decanoate (n-C10:0) + H+  (cytosol)
   Genes: tesB
   MetaNetX MNXR99127

96. Fatty-acid-CoA ligase (dodecanoate transport via vectoral Co-A coupling)
   ATP [cytosol] + Coenzyme A [cytosol] + Dodecanoate (n-C12:0) [periplasm] + H+ [periplasm] => AMP [cytosol] + Dodecanoyl-CoA (n-C12:0CoA) [cytosol] + H+ [cytosol] + Diphosphate [cytosol]
   Genes: fadK or fadD
   MetaNetX MNXR99144

97. Fatty-acid-CoA thioesterase (dodecanoate), EC 3.1.2.2
   Dodecanoyl-CoA (n-C12:0CoA) + H2O => Coenzyme A + Dodecanoate (n-C12:0) + H+  (cytosol)
   Genes: tesB
   MetaNetX MNXR99128

98. Fatty-acid-CoA ligase (tetradecanoate transport via vectoral Co-A coupling)
   ATP [cytosol] + Coenzyme A [cytosol] + H+ [periplasm] + Tetradecanoate (n-C14:0) [periplasm] => AMP [cytosol] + H+ [cytosol] + Diphosphate [cytosol] + Tetradecanoyl-CoA (n-C14:0CoA) [cytosol]
   Genes: fadK or fadD
   MetaNetX MNXR99147

99. Fatty-acid-CoA thioesterase (tetradecanoate), EC 3.1.2.2
   H2O + Tetradecanoyl-CoA (n-C14:0CoA) => Coenzyme A + H+ + Tetradecanoate (n-C14:0)  (cytosol)
   Genes: tesB
   MetaNetX MNXR99129

100. Glucose-1-phosphate thymidylyltransferase, EC 2.7.7.24
   DTTP + D-Glucose 1-phosphate + H+ => DTDPglucose + Diphosphate  (cytosol)
   Genes: rfbA or rffH
   Rhea 15226, 15227; KEGG R02328; MetaNetX MNXR99846

101. DTDPglucose 4,6-dehydratase, EC 4.2.1.46
   DTDPglucose => DTDP-4-dehydro-6-deoxy-D-glucose + H2O  (cytosol)
   Genes: rffG or rfbB
   Rhea 17221, 17222; KEGG R06513; MetaNetX MNXR104761

102. DTDP-4-amino-4,6-dideoxy-D-glucose transaminase, EC 2.6.1.59
   DTDP-4-dehydro-6-deoxy-D-glucose + L-Glutamate => 2-Oxoglutarate + DTDP-4-amino-4,6-dideoxy-D-galactose  (cytosol)
   Genes: wecE
   Rhea 28633, 28632; KEGG R04438; MetaNetX MNXR104758

103. DTDP-4-amino-4,6-dideoxy-D-glucose acetyltransferase, EC 2.3.1.210
   Acetyl-CoA + DTDP-4-amino-4,6-dideoxy-D-galactose => Coenzyme A + DTDP-4-acetamido-4,6-dideoxy-D-galactose + H+  (cytosol)
   Genes: rffC
   Rhea 34445, 34443; KEGG R10142; MetaNetX MNXR104757

104. DTDP-4-dehydrorhamnose 3,5-epimerase, EC 5.1.3.13
   DTDP-4-dehydro-6-deoxy-D-glucose => DTDP-4-dehydro-6-deoxy-L-mannose  (cytosol)
   Genes: rfbC
   Rhea 16970, 16969; KEGG R06514; MetaNetX MNXR104759

105. DTDP-4-dehydrorhamnose reductase, EC 1.1.1.133
   DTDP-4-dehydro-6-deoxy-L-mannose + H+ + Nicotinamide adenine dinucleotide phosphate - reduced => DTDP-L-rhamnose + Nicotinamide adenine dinucleotide phosphate  (cytosol)
   Genes: rfbD
   Rhea 21796, 21797; KEGG R02777; MetaNetX MNXR104760

106. Fatty-acid-CoA ligase (tetradecenoate transport via vectoral Co-A coupling)
   ATP [cytosol] + Coenzyme A [cytosol] + H+ [periplasm] + Tetradecenoate (n-C14:1) [periplasm] => AMP [cytosol] + H+ [cytosol] + Diphosphate [cytosol] + Tetradecenoyl-CoA (n-C14:1CoA) [cytosol]
   Genes: fadK or fadD
   MetaNetX MNXR99149

107. Fatty-acid-CoA thioesterase (tetradecenoate)
   H2O + Tetradecenoyl-CoA (n-C14:1CoA) => Coenzyme A + H+ + Tetradecenoate (n-C14:1)  (cytosol)
   Genes: tesB
   MetaNetX MNXR99130

108. Fatty-acid-CoA ligase (hexadecanoate transport via vectoral Co-A coupling)
   ATP [cytosol] + Coenzyme A [cytosol] + H+ [periplasm] + Hexadecanoate (n-C16:0) [periplasm] => AMP [cytosol] + H+ [cytosol] + Palmitoyl-CoA (n-C16:0CoA) [cytosol] + Diphosphate [cytosol]
   Genes: fadK or fadD
   Rhea 51716, 51719; MetaNetX MNXR99155

109. Fatty-acid-CoA thioesterase (hexadecanoate), EC 3.1.2.22, 3.1.2.2
   H2O + Palmitoyl-CoA (n-C16:0CoA) => Coenzyme A + H+ + Hexadecanoate (n-C16:0)  (cytosol)
   Genes: tesB
   Rhea 16648, 16645; KEGG R01274; MetaNetX MNXR99131

110. Fatty-acid-CoA ligase (hexadecenoate transport via vectoral Co-A coupling)
   ATP [cytosol] + Coenzyme A [cytosol] + H+ [periplasm] + Hexadecenoate (n-C16:1) [periplasm] => AMP [cytosol] + H+ [cytosol] + Hexadecenoyl-CoA (n-C16:1CoA) [cytosol] + Diphosphate [cytosol]
   Genes: fadD or fadK
   MetaNetX MNXR99158

111. Fatty-acid-CoA thioesterase (hexadecenoate)
   H2O + Hexadecenoyl-CoA (n-C16:1CoA) => Coenzyme A + H+ + Hexadecenoate (n-C16:1)  (cytosol)
   Genes: tesB
   MetaNetX MNXR99132

112. Fatty-acid-CoA ligase (octadecanoate transport via vectoral Co-A coupling)
   ATP [cytosol] + Coenzyme A [cytosol] + H+ [periplasm] + Octadecanoate (n-C18:0) [periplasm] => AMP [cytosol] + H+ [cytosol] + Diphosphate [cytosol] + Stearoyl-CoA (n-C18:0CoA) [cytosol]
   Genes: fadK or fadD
   Rhea 51723, 51720; MetaNetX MNXR99167

113. Fatty-acid-CoA thioesterase (octadecanoate), EC 3.1.2.2
   H2O + Stearoyl-CoA (n-C18:0CoA) => Coenzyme A + H+ + Octadecanoate (n-C18:0)  (cytosol)
   Genes: tesB
   Rhea 30142, 30140; KEGG R08174; MetaNetX MNXR99133

114. Fatty-acid-CoA ligase (octadecenoate transport via vectoral Co-A coupling)
   ATP [cytosol] + Coenzyme A [cytosol] + H+ [periplasm] + Octadecenoate (n-C18:1) [periplasm] => AMP [cytosol] + H+ [cytosol] + Octadecenoyl-CoA (n-C18:1CoA) [cytosol] + Diphosphate [cytosol]
   Genes: fadD or fadK
   MetaNetX MNXR99173

115. Fatty-acid-CoA thioesterase (octadecenoate)
   H2O + Octadecenoyl-CoA (n-C18:1CoA) => Coenzyme A + H+ + Octadecenoate (n-C18:1)  (cytosol)
   Genes: tesB
   MetaNetX MNXR99134

116. Fatty-acid-CoA ligase (hexanoate transport via vectoral Co-A coupling)
   ATP [cytosol] + Coenzyme A [cytosol] + H+ [periplasm] + Hexanoate (n-C6:0) [periplasm] => AMP [cytosol] + H+ [cytosol] + Hexanoyl-CoA (n-C6:0CoA) [cytosol] + Diphosphate [cytosol]
   Genes: fadD or fadK
   MetaNetX MNXR99204

117. Fatty-acid-CoA thioesterase (hexanoate)
   H2O + Hexanoyl-CoA (n-C6:0CoA) => Coenzyme A + H+ + Hexanoate (n-C6:0)  (cytosol)
   Genes: tesB
   MetaNetX MNXR99139

118. Fatty-acid-CoA ligase (octanoate transport via vectoral Co-A coupling)
   ATP [cytosol] + Coenzyme A [cytosol] + H+ [periplasm] + Octanoate (n-C8:0) [periplasm] => AMP [cytosol] + H+ [cytosol] + Octanoyl-CoA (n-C8:0CoA) [cytosol] + Diphosphate [cytosol]
   Genes: fadD or fadK
   Rhea 51824, 51825; MetaNetX MNXR99206

119. Fatty-acid-CoA thioesterase (octanoate)
   H2O + Octanoyl-CoA (n-C8:0CoA) => Coenzyme A + H+ + Octanoate (n-C8:0)  (cytosol)
   Genes: tesB
   Rhea 30143, 30144; MetaNetX MNXR99140

120. UTP-glucose-1-phosphate uridylyltransferase (irreversible), EC 2.7.7.9, 2.7.7.64
   D-Glucose 1-phosphate + H+ + UTP => Diphosphate + UDPglucose  (cytosol)
   Genes: galU
   Rhea 19889, 19892; KEGG R00289; MetaNetX MNXR143121

121. UDPglucose 6-dehydrogenase, EC 1.1.1.22
   H2O + 2 Nicotinamide adenine dinucleotide + UDPglucose => 3 H+ + 2 Nicotinamide adenine dinucleotide - reduced + UDP-D-glucuronate  (cytosol)
   Genes: ugd
   Rhea 23598, 23599; KEGG R00286; MetaNetX MNXR141783

122. Glutamate racemase, EC 5.1.1.3
   D-Glutamate <=> L-Glutamate  (cytosol)
   Genes: murI
   Rhea 12813, 12814; KEGG R00260; MetaNetX MNXR100288

123. Glutamine-fructose-6-phosphate transaminase, EC 2.6.1.16
   D-Fructose 6-phosphate + L-Glutamine => D-Glucosamine 6-phosphate + L-Glutamate  (cytosol)
   Genes: glmS
   MetaNetX MNXR100107

124. Phosphoglucosamine mutase, EC 5.4.2.10
   D-Glucosamine 1-phosphate <=> D-Glucosamine 6-phosphate  (cytosol)
   Genes: glmM
   Rhea 23427, 23425; KEGG R02060; MetaNetX MNXR102526

125. Myo-inositol 1-phosphatase, EC 3.1.3.25
   H2O + 1D-myo-Inositol 1-phosphate => Myo-Inositol + Phosphate  (cytosol)
   Genes: suhB
   Rhea 27670, 27671; KEGG R01185; MetaNetX MNXR101570

126. Undecaprenyl-diphosphatase
   H2O + Undecaprenyl diphosphate => H+ + Phosphate + Undecaprenyl phosphate  (cytosol)
   Genes: ybjG or pgpB or bacA
   Rhea 17069, 17070; MetaNetX MNXR105042

127. Undecaprenyl-diphosphatase (periplasm)
   H2O + Undecaprenyl diphosphate => H+ + Phosphate + Undecaprenyl phosphate  (periplasm)
   Genes: pgpB or bacA or ybjG
   Rhea 17069, 17070; MetaNetX MNXR105042

128. UDPgalactopyranose mutase, EC 5.4.99.9
   UDPgalactose => UDP-D-galacto-1,4-furanose  (cytosol)
   Genes: glf
   Rhea 24135, 24134; KEGG R00505; MetaNetX MNXR105058

129. GDP-4-dehydro-6-deoxy-D-mannose epimerase, EC 5
   GDP-4-dehydro-6-deoxy-D-mannose => GDP-4-oxo-L-fucose  (cytosol)
   Genes: fcl
   MetaNetX MNXR100087

130. GDP-4-oxo-L-fucose reductase, EC 1.1.1.271
   GDP-4-oxo-L-fucose + H+ + Nicotinamide adenine dinucleotide phosphate - reduced => GDP-L-fucose + Nicotinamide adenine dinucleotide phosphate  (cytosol)
   Genes: fcl
   MetaNetX MNXR100393

131. GDP-mannose mannosyl hydrolase
   GDP-D-mannose + H2O => GDP + H+ + D-Mannose  (cytosol)
   Genes: gmm
   Rhea 28102, 28104; MetaNetX MNXR100091

132. GDP-mannose phyrophosphatase, EC 3.6.1.-, 3.6.1.21
   GDP-D-mannose + H2O => GMP + 2 H+ + D-Mannose 1-phosphate  (cytosol)
   Genes: nudK
   Rhea 27981, 27980; KEGG R00881; MetaNetX MNXR100092

133. Mannose-1-phosphate guanylyltransferase (GDP), EC 2.7.7.22
   GDP + H+ + D-Mannose 1-phosphate => GDP-D-mannose + Phosphate  (cytosol)
   Genes: cpsB
   Rhea 12906, 12908; KEGG R00883; MetaNetX MNXR101376

134. GDP-D-mannose dehydratase, EC 4.2.1.47
   GDP-D-mannose => GDP-4-dehydro-6-deoxy-D-mannose + H2O  (cytosol)
   Genes: gmd
   Rhea 23823, 23822; KEGG R00888; MetaNetX MNXR100377

Subsystem: Cell Envelope Biosynthesis